AGORA 1.03 Ruminococcus obeum A2-162, a genome-scale metabolic model of Ruminococcus obeum A2-162: subsystems with one or two reactions

- formaldehyde + D-ribulose 5-phosphate(2-) ⇌ D-arabino-6-Phospho-hex-3-ulose in the cytosol. D-arabino-3-Hexulose 6-phosphate formaldehyde-lyase, encoded by 657314.3.peg.1755.
- D-arabino-6-Phospho-hex-3-ulose ⇌ D-Fructose 6-phosphate in the cytosol. 6-phospho-3-hexuloisomerase, encoded by 657314.3.peg.1746 or 657314.3.peg.1756.
Subsystem: Methane metabolism

- L-allysine → Water + proton + 1-piperideine-6-carboxylate in the cytosol. 2-Aminoadipate 6-semialdehyde (EC 1.2.1.31, 1.4.1.18), no gene assigned.
Subsystem: Tropane, piperidine and pyridine alkaloid biosynthesis

- 4-Aminobutanal + Water + Nicotinamide adenine dinucleotide → 4-Aminobutanoate + 2 proton + Nicotinamide adenine dinucleotide - reduced in the cytosol. Aminobutyraldehyde Dehydrogenase (EC 1.2.1.-, 1.2.1.19, 1.2.1.3), encoded by 657314.3.peg.2367.
- 4-Aminobutanal + Water + Nicotinamide adenine dinucleotide phosphate ⇌ 4-Aminobutanoate + 2 proton + Nicotinamide adenine dinucleotide phosphate - reduced in the cytosol. 4-Aminobutyraldehyde:nad[c]+ oxidoreductase, encoded by 657314.3.peg.2367.
Subsystem: beta-Alanine metabolism

- L-cysteinylglycine + Water → L-cysteine + Glycine in the cytosol. Alanyl Aminopeptidase (Cys-Gly) (EC 3.4.11.1, 3.4.11.2, 3.4.11.23), encoded by 657314.3.peg.1939 or 657314.3.peg.2464 or 657314.3.peg.523.
Subsystem: Glutathione metabolism

- Carbamate + 2 proton ⇌ carbon dioxide + Ammonium in the cytosol. carbamate hydro-lyase, no gene assigned.
- 16 ATP + 8 Reduced ferredoxin + 16 Water + 2 Nitrogen → 16 ADP + 8 Oxidized ferredoxin + 2 Hydrogen + 12 proton + 4 Ammonium + 16 hydrogenphosphate in the cytosol. Nitrogenase, encoded by 657314.3.peg.1506.
Subsystem: Nitrogen metabolism

- 2-Carboxy-2,5-dihydro-5-oxofuran-2-acetate + proton → 5-Oxo-4,5-dihydrofuran-2-acetate + carbon dioxide in the cytosol. 4-carboxymuconolactone decarboxylase (EC 4.1.1.44), encoded by 657314.3.peg.333.
Subsystem: Benzoate degradation

- dTTP + D-Glucose 1-phosphate + proton → dTDP-glucose(2-) + Diphosphate in the cytosol. Glucose-1-Phosphate Thymidylyltransferase (EC 2.7.7.24), encoded by 657314.3.peg.3259.
- dTDP-glucose(2-) → dTDP-4-dehydro-6-deoxy-alpha-D-glucose(2-) + Water in the cytosol. DTDPglucose 4, 6-Dehydratase (EC 4.2.1.46), encoded by 657314.3.peg.152 or 657314.3.peg.3257.
Subsystem: Nucleotide sugar metabolism

- hydrogenphosphate + Sucrose ⇌ D-Fructose + D-Glucose 1-phosphate in the cytosol. Glucosyltransferase IV, reversible, encoded by 657314.3.peg.473.
- dTDP-4-dehydro-6-deoxy-L-mannose(2-) + proton + Nicotinamide adenine dinucleotide phosphate - reduced ⇌ dTDP-L-rhamnose + Nicotinamide adenine dinucleotide phosphate in the cytosol. dTDP-4-dehydrorhamnose reductase, reversible, encoded by 657314.3.peg.1777 or 657314.3.peg.3266.
Subsystem: Lipopolysaccharide biosynthesis

- L-Glutamyl-tRNA(Glu) + proton + Nicotinamide adenine dinucleotide phosphate - reduced → L-Glutamate 1-semialdehyde + Nicotinamide adenine dinucleotide phosphate + tRNA (Glu) in the cytosol. glutamyl-tRNA reductase (EC 1.2.1.70), encoded by 657314.3.peg.2308.
- ATP + L-glutamate(1-) + tRNA (Glu) → AMP + L-Glutamyl-tRNA(Glu) + Diphosphate in the cytosol. Glutamyl-tRNA synthetase (EC 6.1.1, 6.1.1.17, 6.1.1.24), encoded by 657314.3.peg.434.
Subsystem: tRNA Charging

- GTP + Water → 7,8-dihydroneopterin 3-triphosphate(4-) + Formate + proton in the cytosol. GTP Cyclohydrolase I (EC 3.5.4.16), encoded by 657314.3.peg.2167 and 657314.3.peg.2170.
Subsystem: Tetrahydrobiopterin metabolism

- carbon dioxide + Water ⇌ proton + Bicarbonate in the cytosol. Carboxylic Acid Dissociation, no gene assigned.
Subsystem: Miscellaneous

- Water + Isochorismate → 2,3-Dihydro-2,3-dihydroxybenzoate + pyruvate in the cytosol. isochorismatase (EC 3.3.2.1), encoded by 657314.3.peg.3184.
Subsystem: Biosynthesis of siderophore group nonribosomal peptides

- myo-inositol + Nicotinamide adenine dinucleotide → 2-Inosose + proton + Nicotinamide adenine dinucleotide - reduced in the cytosol. inositol 2 dehydrogenase (EC 1.1.1.18), encoded by 657314.3.peg.1764.
Subsystem: Inositol phosphate metabolism

- Isopentenyl diphosphate ⇌ Dimethylallyl diphosphate in the cytosol. Isopentenyl-Diphosphate D-Isomerase (EC 5.3.3.2), encoded by 657314.3.peg.3056.
Subsystem: Squalene and cholesterol synthesis

- Water + Diphosphate → proton + 2 hydrogenphosphate in the cytosol. Inorganic Diphosphatase (EC 3.6.1.1), encoded by 657314.3.peg.868.
Subsystem: Oxidative phosphorylation

- 5-Hydroxyisourate + Water ⇌ (R)-Allantoin + carbon dioxide in the cytosol. RE3351C, no gene assigned.
Subsystem: Others

- ATP + Water + Selenide → AMP + hydrogenphosphate + Selenophosphate in the cytosol. Selenophosphate Synthase (EC 2.7.9.3), encoded by 657314.3.peg.2235.
Subsystem: Selenoamino acid metabolism

- Naphthyl-2-methyl-succinic acid + Succinyl-CoA ⇌ Naphthyl-2-methyl-succinyl-CoA + Succinate in the cytosol. Acetyl-CoA:acetoacetyl-CoA transferase, alpha subunit (EC 2.8.3.8), encoded by 657314.3.peg.2026 or 657314.3.peg.3290 or 657314.3.peg.3317.
Subsystem: Naphthalene degradation

- Hydrogen peroxide + Reduced thioredoxin → 2 Water + Oxidized thioredoxin in the cytosol. hydrogen peroxide reductase (thioredoxin) (EC 1.11.1.15, 1.11.1.16), encoded by 657314.3.peg.1455 or 657314.3.peg.2295.
Subsystem: ROS detoxification